One subsystem of 169435.91 (emmamglass/ProbioticsAndWomensHealth), a genome-scale metabolic model of Anaerotruncus colihominis: 5 reactions and 4 genes.
The model file names no subsystems; reactions are grouped by the subsystem or pathway that their identifiers have in BiGG, VMH, KEGG or MetaCyc, so a group may be only a fragment of its pathway.
Identifiers like pih:UB51_09680 are KEGG genes, often of other species, which seem to stand in for this genome's matching genes.

1. rxn07486, EC 2.7.1.69
   L-Ascorbate + Protein N-pros-phosphohistidine <=> L-Ascorbate 6-phosphate + Protein histidine  (cytosol)
   Genes: pih:UB51_09680

2. L-ascorbate 6-phosphate lactonase, EC 3.1.1.-
   H2O + L-Ascorbate 6-phosphate <=> 3-keto-L-gulonate-6-phosphate  (cytosol)
   Genes: cpf:CPF_0643

3. 5-Dehydro-4-deoxy-D-glucarate tartronate-semialdehyde-lyase, EC 4.1.2.20
   5-Dehydro-4-deoxy-D-glucarate <=> Pyruvate + Tartronate semialdehyde  (cytosol)
   Genes: pbj:VN24_11480

4. rxn02346, EC 4.1.2.20
   Pyruvate + Tartronate semialdehyde <=> 2-Dehydro-3-deoxy-D-glucarate  (cytosol)
   Genes: pbj:VN24_11480

5. L-Galactose:Nad+ 1-Oxidoreductase, EC 1.1.1.122, 1.1.1.316
   L-Galactose + NAD <=> L-Galactono-1,4-lactone + NADH + H+  (cytosol)
   Genes: kbs:EPA93_10245

Subsystem: Ascorbate and aldarate metabolism